Cardiolipin Biosynthesis CL(16:0/18:1(9Z)/20:3(5Z,8Z,11Z)/20:5(5Z,8Z,11Z,14Z,17Z)) (SMP0083687, PW084705)

Organism: Caenorhabditis elegans
Category: Metabolic

Description
Cardiolipin (CL) is an important component of the inner mitochondrial membrane where it constitutes about 20% of the total lipid composition. It is essential for the optimal function of numerous enzymes that are involved in mitochondrial energy metabolism (Wikipedia). Cardiolipin biosynthesis occurs mainly in the mitochondria, but there also exists an alternative synthesis route for CDP-diacylglycerol that takes place in the endoplasmic reticulum. This second route may supplement this pathway. All membrane-localized enzymes are coloured dark green in the image. First, dihydroxyacetone phosphate (or glycerone phosphate) from glycolysis is used by the cytosolic enzyme glycerol-3-phosphate dehydrogenase [NAD(+)] to synthesize sn-glycerol 3-phosphate. Second, the mitochondrial outer membrane enzyme glycerol-3-phosphate acyltransferase esterifies an acyl-group to the sn-1 position of sn-glycerol 3-phosphate to form 1-acyl-sn-glycerol 3-phosphate (lysophosphatidic acid or LPA). Third, the enzyme 1-acyl-sn-glycerol-3-phosphate acyltransferase converts LPA into phosphatidic acid (PA or 1,2-diacyl-sn-glycerol 3-phosphate) by esterifying an acyl-group to the sn-2 position of the glycerol backbone. PA is then transferred to the inner mitochondrial membrane to continue cardiolipin synthesis. Fourth, magnesium-dependent phosphatidate cytidylyltransferase catalyzes the conversion of PA into CDP-diacylglycerol. Fifth, CDP-diacylglycerol--glycerol-3-phosphate 3-phosphatidyltransferase synthesizes phosphatidylglycerophosphate (PGP). Sixth, phosphatidylglycerophosphatase and protein-tyrosine phosphatase dephosphorylates PGP to form phosphatidylglycerol (PG). Last, cardiolipin synthase catalyzes the synthesis of cardiolipin by transferring a phosphatidyl group from a second CDP-diacylglycerol to PG.

Steps
1. NADH + Dihydroxyacetone phosphate + Hydrogen Ion => NAD + Glycerol 3-phosphate; catalysed by Glycerol-3-phosphate dehydrogenase [NAD(+)], cytoplasmic (gpdh-2)
2. Palmityl-CoA + Glycerol 3-phosphate => Coenzyme A + LPA(16:0/0:0); catalysed by Probable glycerol-3-phosphate acyltransferase, mitochondrial (acl-6)
3. Oleoyl-CoA + LPA(16:0/0:0) => Coenzyme A + PA(16:0/18:1(9Z)); catalysed by Putative 1-acyl-sn-glycerol-3-phosphate acyltransferase acl-1 (acl-1)
4. Transport: PA(16:0/18:1(9Z)) [Mitochondrial Outer Membrane] => PA(16:0/18:1(9Z)) [Mitochondrial Inner Membrane]
5. PA(16:0/18:1(9Z)) + Cytidine triphosphate => CDP-DG(16:0/18:1(9Z)) + Pyrophosphate; catalysed by Phosphatidate cytidylyltransferase (cdgs-1); EC 2.7.7.41
6. CDP-DG(16:0/18:1(9Z)) + Glycerol 3-phosphate => Cytidine monophosphate + PGP(16:0/18:1(9Z)); catalysed by CDP-diacylglycerol--glycerol-3-phosphate 3-phosphatidyltransferase (pgs-1); EC 2.7.8.5
7. Water + PGP(16:0/18:1(9Z)) => PG(16:0/18:1(9Z)) + Phosphate; catalysed by Uncharacterized protein (F13D11.3)
8. CDP-DG(20:3(5Z,8Z,11Z)/20:5(5Z,8Z,11Z,14Z,17Z)) + PG(16:0/18:1(9Z)) => Cytidine monophosphate + CL(16:0/18:1(9Z)/20:3(5Z,8Z,11Z)/20:5(5Z,8Z,11Z,14Z,17Z)); catalysed by Probable cardiolipin synthase (CMP-forming) (crls-1)

Linked pathways
Glycolysis via Dihydroxyacetone phosphate

Proteins
Probable glycerol-3-phosphate dehydrogenase 2 (gpdh-2, P34517); Probable cardiolipin synthase (CMP-forming) (crls-1, O01916); Uncharacterized protein (F13D11.3, Q19388); CDP-diacylglycerol--glycerol-3-phosphate 3-phosphatidyltransferase (pgs-1, Q9BL79); Phosphatidate cytidylyltransferase (cdgs-1, P53439); Putative 1-acyl-sn-glycerol-3-phosphate acyltransferase acl-1 (acl-1, Q93841); Probable glycerol-3-phosphate acyltransferase, mitochondrial (acl-6, Q22949)

Metabolites
CDP-DG(16:0/18:1(9Z)); CDP-DG(20:3(5Z,8Z,11Z)/20:5(5Z,8Z,11Z,14Z,17Z)); CL(16:0/18:1(9Z)/20:3(5Z,8Z,11Z)/20:5(5Z,8Z,11Z,14Z,17Z)); Coenzyme A; Cytidine monophosphate; Cytidine triphosphate; Dihydroxyacetone phosphate; Glycerol 3-phosphate; Hydrogen Ion; LPA(16:0/0:0); NAD; NADH; Oleoyl-CoA; PA(16:0/18:1(9Z)); PG(16:0/18:1(9Z)); PGP(16:0/18:1(9Z)); Palmityl-CoA; Phosphate; Pyrophosphate; Water